blankName (JBiaggi/GECKO): Arachidonic acid metabolism
Organism: Yarrowia lipolytica CLIB122
6 reactions and 1 gene.

reaction | equation | compartment | EC | gene rule | PMID
703: leukotriene A4 hydrolase | H2O + leukotriene A4 <-> (5S,6S)-di-HETE | cytoplasm | - | YALI0F00396g | -
704: leukotriene A4 hydrolase | H2O + leukotriene A4 <-> (5S,6S)-di-HETE | nucleus | - | YALI0F00396g | -
705: leukotriene A4 hydrolase | H2O + leukotriene A4 <-> Delta(6)-trans,Delta(8)-cis-leukotriene B4 | cytoplasm | - | YALI0F00396g | -
706: leukotriene A4 hydrolase | H2O + leukotriene A4 <-> Delta(6)-trans,Delta(8)-cis-leukotriene B4 | nucleus | - | YALI0F00396g | -
707: leukotriene A4 hydrolase | H2O + leukotriene A4 <-> leukotriene B4 | cytoplasm | - | YALI0F00396g | -
708: leukotriene A4 hydrolase | H2O + leukotriene A4 <-> leukotriene B4 | nucleus | - | YALI0F00396g | -